Generic genome-scale metabolic model of Homo sapiens (vttresearch/Comp2GPR): Valine, leucine and isoleucine degradation
Organism: Homo sapiens
6 reactions and 10 genes.
The model file names no subsystems; reactions are grouped by the subsystem or pathway that their identifiers have in BiGG, VMH, KEGG or MetaCyc, so a group may be only a fragment of its pathway.

reaction | equation | compartment | EC | gene rule | PMID
(S)-Methylmalonate semialdehyde:oxygen oxidoreductase | 2-methyl-3-oxopropanoate + H2O + O2 -> H+ + H2O2 + methylmalonate | cytosol | 1.2.3.1 | AOX1 | 11569919, 16143537
hydroxymethylglutaryl-CoA synthase (acetoacetyl-CoA) | acetoacetyl-CoA + acetyl-CoA + H2O -> CoA + H+ + HMG-CoA | peroxisome | 2.3.3.10 | - | 11087424, 11108725, 1358203, 7893153
(S)-Methylmalonate semialdehyde:NAD+ oxidoreductase | 2-methyl-3-oxopropanoate + H2O + NAD+ -> 2 H+ + methylmalonate + NADH | cytosol | 1.2.1.3 | ALDH3A2 or ALDH2 or ALDH1B1 or ALDH9A1 or ALDH7A1 | 10947204, 10989432, 1527093, 16683190, 8120000, 8155713, 8634152, 9787093
branched chain keto acid dehydrogenase E1 (3-methyl-2-oxobutyrate) | 3-methyl-2-oxobutyrate + H+ + thiamin-PP -> CO2 + 2-(2-methyl-1-hydroxypropyl)thiamine diphosphate | mitochondria | 1.2.4.4 | DLD and DBT and BCKDHA and BCKDHB | 29752936
branched chain keto acid dehydrogenase E1 (2-oxo-3-methylvalerate) | 2-oxo-3-methylvalerate + H+ + thiamin-PP -> CO2 + 2-(2-methyl-1-hydroxybutyl)thiamine diphosphate | mitochondria | 1.2.4.4 | DLD and DBT and BCKDHA and BCKDHB | 29752936
branched chain keto acid dehydrogenase E1 (4-methyl-2-oxopentanoate) | 4-methyl-2-oxopentanoate + H+ + thiamin-PP -> CO2 + 2-(3-methyl-1-hydroxybutyl)thiamine diphosphate | mitochondria | 1.2.4.4 | DLD and DBT and BCKDHA and BCKDHB | 29752936